One subsystem of model_Lplantarum_diamond_fast_sampler (BioSystemsUM/merlinv4_paper), a genome-scale metabolic model of Lactiplantibacillus plantarum WCFS1: 5 reactions and 7 genes.

reaction | equation | compartment | EC | gene rule | PMID
5-Amino-6-(5'-phospho-D-ribitylamino)uracil + H2O <=> 5-Amino-6-(1-D-ribitylamino)uracil + Orthophosphate | H2O + 5-Amino-6-(5'-phospho-D-ribitylamino)uracil ⇌ 5-Amino-6-(1-D-ribitylamino)uracil + Orthophosphate | inside | 3.1.3.104 | lp_2913 or lp_0395 or lp_1876 or lp_0805 or lp_0824 | -
5-Amino-6-(1-D-ribitylamino)uracil + L-3,4-Dihydroxybutan-2-one 4-phosphate <=> 6,7-Dimethyl-8-(D-ribityl)lumazine + 2 H2O + Orthophosphate | 5-Amino-6-(1-D-ribitylamino)uracil + L-3,4-Dihydroxybutan-2-one 4-phosphate ⇌ 2 H2O + 6,7-Dimethyl-8-(D-ribityl)lumazine + Orthophosphate | inside | 2.5.1.78 | lp_1438 | -
Reduced riboflavin + NAD+ <=> Riboflavin + NADH + H+ | Reduced riboflavin + NAD+ ⇌ H+ + Riboflavin + NADH | inside | 1.5.1.36, 1.5.1.41 | lp_2733 | -
Reduced FMN + NAD+ <=> FMN + NADH + H+ | NAD+ + Reduced FMN ⇌ H+ + NADH + FMN | inside | 1.5.1.42, 1.5.1.39, 1.5.1.36, 1.5.1.41 | lp_2733 | -
FADH2 + NAD+ <=> FAD + NADH + H+ | NAD+ + FADH2 ⇌ H+ + FAD + NADH | inside | 1.5.1.45, 1.5.1.36, 1.5.1.37 | lp_2733 | -

Genes: lp_2913, lp_0395, lp_1876, lp_0805, lp_0824, lp_2733, lp_1438

Subsystem: Riboflavin metabolism